filtered-Reactions.tbl (DriesClose/Validation-PaRMMoSaHN): FUCDEGRA-NP
Organism: an organism or community that the file does not name
4 reactions and 3 genes.

- NAD + 1,2-Ethanediol <-> H+ + NADH + Glycolaldehyde in the cytosol. 1,2-Ethanediol:NAD+ oxidoreductase (EC 1.1.1.77), encoded by KMAKEL_07150 or KMAKEL_11665 or KMAKEL_13690.
- NAD + 1,2-Propanediol <-> H+ + NADH + L-Lactaldehyde in the cytosol. Propane-1,2-diol:NAD+ oxidoreductase (EC 1.1.1.77), encoded by KMAKEL_07150 or KMAKEL_11665 or KMAKEL_13690.
- NAD + (2S)-propane-1,2-diol <-> H+ + NADH + L-Lactaldehyde in the cytosol. (S)-Propane-1,2-diol:NAD+ oxidoreductase (EC 1.1.1.77), encoded by KMAKEL_07150 or KMAKEL_11665 or KMAKEL_13690.
- NAD + (R)-1,2-Propanediol <-> H+ + NADH + D-Lactaldehyde in the cytosol. (R)-Propane-1,2-diol:NAD+ oxidoreductase (EC 1.1.1.77), encoded by KMAKEL_07150 or KMAKEL_11665 or KMAKEL_13690.